allOutput (diCenzo-GC/S_meliloti_pSymA_swapping): Carbon fixation in photosynthetic organisms
Organism: an organism or community that the file does not name
5 reactions and 13 genes.
The model file names no subsystems; reactions are grouped by the subsystem or pathway that their identifiers have in BiGG, VMH, KEGG or MetaCyc, so a group may be only a fragment of its pathway.

reaction | equation | compartment | EC | gene rule | PMID
rxn00785_c0: D-Fructose 6-phosphate:D-glyceraldehyde-3-phosphate glycolaldehyde | Glyceraldehyde3-phosphate + D-fructose-6-phosphate <=> D-Xylulose5-phosphate + D-Erythrose4-phosphate | cytosol | 2.2.1.1 | (smc03978 or smb20200 or smc02342) or smc00269 or smc00270 | -
rxn01334_c0: Sedoheptulose 1,7-bisphosphate D-glyceraldehyde-3-phosphate-lyase | Sedoheptulose 1,7-bisphosphate <=> Glycerone-phosphate + D-Erythrose4-phosphate | cytosol | 4.1.2.-, 4.1.2.13 | (smb21192 or smb20199) or smc03983 | -
rxn01111_c0: ATP:D-ribulose-5-phosphate 1-phosphotransferase | ATP + D-Ribulose5-phosphate => ADP + D-Ribulose 1,5-bisphosphate | cytosol | 2.7.1.19 | smb20201 | - Closed in the default model.
rxn00018_c0: D-Ribulose 1,5-bisphosphate carboxy-lyase (dimerizing) | CO2 + H2O + D-Ribulose 1,5-bisphosphate <=> 2 H+ + 2 3-Phosphoglycerate | cytosol | 4.1.1.39 | smb20197 or smb20198 | -
rxn00548_c0: D-Fructose-6-phosphate D-erythrose-4-phosphate-lyase | H+ + Phosphate + D-fructose-6-phosphate => Acetylphosphate + H2O + D-Erythrose4-phosphate | cytosol | 4.1.2.22 | sma1084 or smc04146 | -

Genes: smb20197, smb20198, smc03978, smb20200, smc02342, smc00269, smc00270, smb21192, smb20199, smc03983, smb20201, sma1084, smc04146